Carbapenem biosynthesis - Halorhabdus sp. SVX81
KEGG pathway hasv00332
Organism: Halorhabdus sp. SVX81 (Prokaryotes > Archaea > Methanobacteriota > Halorhabdus)
The steps and any description are KEGG's general ones. This genome's genes are matched to them by orthology.
Class: Metabolism > Biosynthesis of other secondary metabolites

Carbapenems are broad-spectrum beta-lactam antibiotics, which are often considered as the antibiotics of last resort. A naturally occurring carbapenem, thienamycin, was first discovered in Streptomyces cattleya. This diagram shows how a simple carbapenem, carbapenem-3-carboxylate, is synthesized from malonyl-CoA and pyrroline-5-carboxylate. For structurally complex carbapenems, such as thienamycin, olivanic acid, epi-thienamycin and carbapenems of the OA-6129 group, uncertainty remains about the mechanism and timing for the inversion of the C-5 carbapenam bridgehead, the desaturation of the C-2/C-3 bond and the attachment of the C-2 and C-6 side chains.

Reactions:
  L-Glutamate => L-Glutamyl 5-phosphate. ATP + L-Glutamate <=> ADP + L-Glutamyl 5-phosphate (R00239, EC 2.7.2.11). Catalysed by glutamate 5-kinase: proB (SVXHr_0254).
  L-Glutamyl 5-phosphate => L-Glutamate 5-semialdehyde. L-Glutamate 5-semialdehyde + Orthophosphate + NADP+ <=> L-Glutamyl 5-phosphate + NADPH + H+ (R03313, EC 1.2.1.41). Catalysed by glutamate-5-semialdehyde dehydrogenase: proA (SVXHr_0255).
